One subsystem of Model Exported from COBRA Toolbox (emilpaulitz/PCM), a genome-scale metabolic model of an organism or community that the file does not name: 4 reactions and 2 genes.

reaction | equation | compartment | EC | gene rule | PMID
(S)-malate:NAD+ oxidoreductase | Malate + NAD+ + 0.00206286 prot_G00826 => NADH + Oxaloacetate + H+, proton | chloroplast | 1.1.1.37 | ATN13_3G43270 | -
(S)-malate:NAD+ oxidoreductase (reversible) | NADH + Oxaloacetate + H+, proton + 0.0021426 prot_G00826 => Malate + NAD+ | chloroplast | 1.1.1.37 | ATN13_3G43270 | -
(S)-malate:NADP+ oxidoreductase | NADP+ + Malate + 0.00736568 prot_G01319 => NADPH + Oxaloacetate + H+, proton | chloroplast | 1.1.1.82 | ATN13_5G57260 | -
(S)-malate:NADP+ oxidoreductase (reversible) | NADPH + Oxaloacetate + H+, proton + 0.00736568 prot_G01319 => NADP+ + Malate | chloroplast | 1.1.1.82 | ATN13_5G57260 | -

Subsystem: MetaCyc:malate-oxaloacetate shuttle II